Inositol phosphate metabolism in an organism or community that the file does not name
Subsystem of 1432_or_mb1_mdr_rdr_dp_mb2_lib_bz_fix (JorgeAEP/JorgeEspejel_MasterThesis), a genome-scale metabolic model of an organism or community that the file does not name. It holds 3 reactions and 3 genes.
The model file names no subsystems; reactions are grouped by the subsystem or pathway that their identifiers have in BiGG, VMH, KEGG or MetaCyc, so a group may be only a fragment of its pathway.

reaction | equation | compartment | EC | gene rule | PMID
Myo Inositol 1 phosphate synthase | D-Glucose 6-phosphate => 1D-myo-Inositol 1-phosphate | cytosol | 5.5.1.4 | KOCFGI_05032 or KOCFGI_05363 | -
1D-myo-inositol-3-phosphate lyase (isomerizing) | D-Glucose 6-phosphate <=> 1D-myo-Inositol 3-phosphate | cytosol | 5.5.1.4 | - | -
1D-myo-Inositol 3-phosphate phosphohydrolase | H2O + 1D-myo-Inositol 3-phosphate => Myo-Inositol + Phosphate | cytosol | 3.1.3.25 | KOCFGI_05226 | -

Genes: KOCFGI_05032, KOCFGI_05363, KOCFGI_05226